AGORA2 Enterococcus faecalis RMC5: Plant polysaccharide degradation
Organism: Enterococcus faecalis RMC5
3 reactions.

- 2 H2O + Kestose (2 fru, 1 glc inulin-type fructo-oligosaccharide) => 2 D-Fructose + D-glucose in the extracellular space. Beta-2-1 fructan degradation, extracellular (EC 3.2.1.65), no gene assigned.
- 4 H2O + Kestopentaose (4 fru, 1 glc inulin-type fructo-oligosaccharide) => 4 D-Fructose + D-glucose in the extracellular space. Beta-2-1 fructan degradation, extracellular (EC 3.2.1.65), no gene assigned.
- 3 H2O + Kestotetraose (3 fru, 1 glc inulin-type fructo-oligosaccharide) => 3 D-Fructose + D-glucose in the extracellular space. Beta-2-1 fructan degradation, extracellular (EC 3.2.1.65), no gene assigned.